Purine synthesis in Staphylococcus epidermidis NIHLM003
Subsystem of AGORA2 Staphylococcus epidermidis NIHLM003, a genome-scale metabolic model of Staphylococcus epidermidis NIHLM003, version 2.01. It holds 11 reactions and 13 genes.

- N6-(1,2-Dicarboxyethyl)-AMP ⇌ AMP + Fumarate in the cytosol. adenylsuccinate lyase (EC 4.3.2.2), encoded by (HMPREF9976_RS05090 or WP_002440416.1) or (WP_002440416.1 or HMPREF9976_RS05090).
- (S)-2-[5-Amino-1-(5-phospho-D-ribosyl)imidazole-4-carboxamido]succinate ⇌ 5-Amino-1-(5-Phospho-D-ribosyl)imidazole-4-carboxamide + Fumarate in the cytosol. adenylosuccinate lyase (EC 4.3.2.2), encoded by (HMPREF9976_RS05090 or WP_002440416.1) or (HMPREF9976_RS05090 or WP_002440416.1).
- 10-Formyltetrahydrofolate + 5-Amino-1-(5-Phospho-D-ribosyl)imidazole-4-carboxamide ⇌ 5-Formamido-1-(5-phospho-D-ribosyl)imidazole-4-carboxamide + 5,6,7,8-Tetrahydrofolate in the cytosol. Phosphoribosylaminoimidazolecarboxamide Formyltransferase (EC 2.1.2.3), encoded by 979218.3.1965_12.peg.
- H2O + IMP ⇌ 5-Formamido-1-(5-phospho-D-ribosyl)imidazole-4-carboxamide in the cytosol. IMP Cyclohydrolase (EC 2.1.2.3, 3.5.4.10), encoded by 979218.3.1965_12.peg.
- L-glutamine + H2O + 5-Phospho-alpha-D-ribose 1-diphosphate → L-glutamate + Diphosphate + 5-Phospho-beta-D-ribosylamine in the cytosol. Glutamine Phosphoribosyldiphosphate Amidotransferase (EC 2.4.2.14), encoded by 979218.3.1968.peg.
- ATP + Glycine + 5-Phospho-beta-D-ribosylamine → ADP + N1-(5-Phospho-D-ribosyl)glycinamide + H+ + phosphate in the cytosol. phosphoribosylglycinamide synthetase (EC 6.3.4.13), encoded by 979218.3.1964.peg.
- 10-Formyltetrahydrofolate + N1-(5-Phospho-D-ribosyl)glycinamide → N2-Formyl-N1-(5-phospho-D-ribosyl)glycinamide + H+ + 5,6,7,8-Tetrahydrofolate in the cytosol. phosphoribosylglycinamide formyltransferase, irreversible (EC 2.1.2.2), encoded by 979218.3.1966_3.peg.
- ATP + N2-Formyl-N1-(5-phospho-D-ribosyl)glycinamide + L-glutamine + H2O → ADP + 2-(Formamido)-N1-(5-phospho-D-ribosyl)acetamidine + L-glutamate + H+ + phosphate in the cytosol. Phosphoribosylformylglycinamidine Synthase (EC 6.3.5.3), encoded by 979218.3.1969_5.peg or 979218.3.1970_6.peg or 979218.3.1971_7.peg.
- ATP + 2-(Formamido)-N1-(5-phospho-D-ribosyl)acetamidine → ADP + 5-amino-1-(5-phospho-D-ribosyl)imidazole + 2 H+ + phosphate in the cytosol. phosphoribosylaminoimidazole synthase (EC 6.3.3.1), encoded by 979218.3.1967_8.peg.
- 5-amino-1-(5-phospho-D-ribosyl)imidazole + ATP + Bicarbonate → 5-amino-1-(5-phospho-D-ribosyl)imidazole-4-carboxylate + ADP + H+ + phosphate in the cytosol. Phosphoribosylaminoimidazole carboxylase (EC 4.1.1.21), encoded by 979218.3.1973_9.peg or 979218.3.1974_22.peg.
- 5-amino-1-(5-phospho-D-ribosyl)imidazole-4-carboxylate + L-aspartate + ATP → (S)-2-[5-Amino-1-(5-phospho-D-ribosyl)imidazole-4-carboxamido]succinate + ADP + H+ + phosphate in the cytosol. phosphoribosylaminoimidazolesuccinocarboxamide synthase (EC 6.3.2.6), encoded by 979218.3.1972_10.peg.

Genes: HMPREF9976_RS05090, WP_002440416.1, 979218.3.1965_12.peg, 979218.3.1973_9.peg, 979218.3.1974_22.peg, 979218.3.1966_3.peg, 979218.3.1968.peg, 979218.3.1964.peg, 979218.3.1967_8.peg, 979218.3.1972_10.peg, 979218.3.1969_5.peg, 979218.3.1970_6.peg, 979218.3.1971_7.peg